Pantothenate and CoA biosynthesis in Mycoplasma pneumoniae (strain ATCC 29342 / M129)
Subsystem of Path2Models BMID000000140625, a genome-scale metabolic model of Mycoplasma pneumoniae (strain ATCC 29342 / M129). It holds 3 reactions and 3 genes.
The model assigns no subsystems; reactions are grouped by the KEGG pathway of their KEGG reaction, so a group may be only a fragment of its pathway. Arrows are two-way because the pipeline did not curate directions.

- H(+) + CoA + ADP <-> ATP + 3'-dephospho-CoA(2-) in the intracellular. ATP:dephospho-CoA 3'-phosphotransferase (EC 2.7.1.24), encoded by MPN382. KEGG R00130.
- CoA + apo-[acyl-carrier protein] <-> adenosine 3',5'-bisphosphate + holo-[acyl-carrier protein] in the intracellular. CoA:apo-[acyl-carrier-protein] pantetheinephosphotransferase (EC 2.7.8.-, 2.7.8.7), encoded by MPN298 or MetaCyc_GJ6Z_305_MONOMER. KEGG R01625.
- H2O + holo-[acyl-carrier protein] <-> apo-[acyl-carrier protein] + D-pantetheine 4'-phosphate in the intracellular. [Acyl-carrier-protein] 4'-pantetheine-phosphohydrolase (EC 3.1.4.14), no gene assigned. KEGG R01623.